Aromatic Compounds Degradation, B Ketoadipate pathway in an organism or community that the file does not name
Subsystem of SRR9275069.asm1 (Gibbons-Lab/2021_microbiome_course_data), a genome-scale metabolic model of an organism or community that the file does not name. It holds 3 reactions and 2 genes.
The model file names no subsystems; reactions are grouped by the subsystem or pathway that their identifiers have in BiGG, VMH, KEGG or MetaCyc, so a group may be only a fragment of its pathway.

1. 3-oxoadipate CoA-transferase (3OADPCOAT), EC 2.8.3.6
   3-Oxoadipate + Succinyl-CoA → 3-Oxoadipyl-CoA + Succinate  (cytosol)

2. Coniferyl alcohol dehydrogenase (COALCDH)
   Coniferol + NAD+ → Coniferyl aldehyde + H+ + NADH  (cytosol)
   Genes: k141_51_6

3. Coniferyl aldehyde dehydrogenase (COALDDH), EC 1.2.1.68
   Coniferyl aldehyde + H2O + NAD+ → Ferulate + 2 H+ + NADH  (cytosol)
   Genes: k141_31_166